One subsystem of AGORA2 Enterococcus faecalis B2207, a genome-scale metabolic model of Enterococcus faecalis B2207, version 2.01: 176 reactions and 178 genes (part 2 of 2).

82. Glycyl-L-proline transport via ABC system
   ATP [cytosol] + Glycylproline [extracellular space] + H2O [cytosol] → ADP [cytosol] + Glycylproline [cytosol] + H+ [cytosol] + phosphate [cytosol]
   Genes: (S9Q_RS07320 or S9Q_RS16410) or (S9Q_RS16400 or S9Q_RS07310) or (S9Q_RS07315 or S9Q_RS16415) or (S9Q_RS06830 or S9Q_RS16290 or S9Q_RS14670 or S9Q_RS07295 or S9Q_RS11360 or S9Q_RS08150 or S9Q_RS16395 or S9Q_RS03865 or S9Q_RS16135 or S9Q_RS10005)

83. Glycyl-L-tyrosine transport via ABC system
   ATP [cytosol] + Glycyl-L-tyrosine [extracellular space] + H2O [cytosol] → ADP [cytosol] + Glycyl-L-tyrosine [cytosol] + H+ [cytosol] + phosphate [cytosol]
   Genes: (S9Q_RS16410 or S9Q_RS07320) or (S9Q_RS07310 or S9Q_RS16400) or (S9Q_RS16415 or S9Q_RS07315) or (S9Q_RS16290 or S9Q_RS06830 or S9Q_RS07295 or S9Q_RS11360 or S9Q_RS14670 or S9Q_RS03865 or S9Q_RS16395 or S9Q_RS08150 or S9Q_RS16135 or S9Q_RS10005)

84. Glycine Reversible Transport via Proton Symport
   Glycine [extracellular space] + H+ [extracellular space] ⇌ Glycine [cytosol] + H+ [cytosol]
   Genes: 1157354.3.1004_7.peg

85. guanine transport in via proton symport
   Guanine [extracellular space] + H+ [extracellular space] → Guanine [cytosol] + H+ [cytosol]

86. H2O Transport via Diffusion
   H2O [extracellular space] ⇌ H2O [cytosol]

87. Heme transport via ABC system, EC 3.6.3.41
   ATP [cytosol] + H2O [cytosol] + Protoheme [extracellular space] → ADP [cytosol] + H+ [cytosol] + Protoheme [cytosol] + phosphate [cytosol]

88. Mercury (Hg+2) ABC transporter
   ATP [cytosol] + H2O [cytosol] + Hg2+ [cytosol] → ADP [cytosol] + H+ [cytosol] + Hg2+ [extracellular space] + phosphate [cytosol]
   Genes: S9Q_RS09825 or S9Q_RS13965 or S9Q_RS07125 or S9Q_RS06570

89. L-histidine reversible transport via proton symport
   H+ [extracellular space] + L-histidine [extracellular space] ⇌ H+ [cytosol] + L-histidine [cytosol]

90. Hydroxymethylpyrimidine transport via ABC
   4-Amino-5-hydroxymethyl-2-methylpyrimidine [extracellular space] + ATP [cytosol] + H2O [cytosol] → 4-Amino-5-hydroxymethyl-2-methylpyrimidine [cytosol] + ADP [cytosol] + H+ [cytosol] + phosphate [cytosol]
   Genes: 1157354.3.2297_28.peg or 1157354.3.2298_29.peg or 1157354.3.2299_26.peg

91. Hypoxanthine Transport
   Hypoxanthine [extracellular space] ⇌ Hypoxanthine [cytosol]
   Genes: S9Q_RS07970 or S9Q_RS15725

92. L-isoleucine reversible transport via proton symport
   H+ [extracellular space] + L-isoleucine [extracellular space] ⇌ H+ [cytosol] + L-isoleucine [cytosol]
   Genes: S9Q_RS04460

93. Transport of L-Isoleucine  via Sodium Symport
   L-isoleucine [extracellular space] + Sodium [extracellular space] → L-isoleucine [cytosol] + Sodium [cytosol]
   Genes: 1157354.3.223_27.peg

94. Lactulose transport via proton symport
   H+ [extracellular space] + Lactulose [extracellular space] ⇌ H+ [cytosol] + Lactulose [cytosol]

95. lactose transport via ABC system (import)
   ATP [cytosol] + H2O [cytosol] + Lactose [extracellular space] → ADP [cytosol] + H+ [cytosol] + Lactose [cytosol] + phosphate [cytosol]

96. L-leucine reversible transport via proton symport
   H+ [extracellular space] + L-leucine [extracellular space] ⇌ H+ [cytosol] + L-leucine [cytosol]
   Genes: S9Q_RS04460

97. Transport of L-Leucine via Sodium Symport
   L-leucine [extracellular space] + Sodium [extracellular space] → L-leucine [cytosol] + Sodium [cytosol]
   Genes: 1157354.3.223_27.peg

98. L-lysine reversible transport via proton symport
   H+ [extracellular space] + L-lysine [extracellular space] ⇌ H+ [cytosol] + L-lysine [cytosol]
   Genes: 1157354.3.226_28.peg or 1157354.3.227_27.peg

99. L-Lactate Reversible Transport via Proton Symport
   H+ [extracellular space] + L-lactate [extracellular space] ⇌ H+ [cytosol] + L-lactate [cytosol]

100. maltohexaose transport via ABC system
   ATP [cytosol] + H2O [cytosol] + Maltohexaose [extracellular space] → ADP [cytosol] + H+ [cytosol] + Maltohexaose [cytosol] + phosphate [cytosol]
   Genes: S9Q_RS09555 or S9Q_RS09550 or S9Q_RS09560

101. Maltotriose transport via ABC system, EC 3.6.3
   ATP [cytosol] + H2O [cytosol] + maltotriose [extracellular space] → ADP [cytosol] + H+ [cytosol] + maltotriose [cytosol] + phosphate [cytosol]
   Genes: S9Q_RS09555 and unknown gene and S9Q_RS09550 and S9Q_RS09560

102. maltose transport via ABC system, EC 3.6.3.19
   ATP [cytosol] + H2O [cytosol] + Maltose [extracellular space] → ADP [cytosol] + H+ [cytosol] + Maltose [cytosol] + phosphate [cytosol]
   Genes: (S9Q_RS12845 and S9Q_RS12840 and S9Q_RS12850) or S9Q_RS07450 or (S9Q_RS09550 and S9Q_RS09555 and S9Q_RS09560)

103. maltose transport via PEP:Pyr PTS
   Maltose [extracellular space] + Phosphoenolpyruvate [cytosol] → Maltose 6-phosphate [cytosol] + Pyruvate [cytosol]
   Genes: (S9Q_RS03715 or S9Q_RS07545) and unknown gene and S9Q_RS06345 and (S9Q_RS03715 or S9Q_RS07545)

104. L-malate reversible transport via proton symport
   H+ [extracellular space] + L-malate [extracellular space] ⇌ H+ [cytosol] + L-malate [cytosol]

105. mannose transport via ABC transporter
   ATP [cytosol] + H2O [cytosol] + D-Mannose [extracellular space] → ADP [cytosol] + H+ [cytosol] + D-Mannose [cytosol] + phosphate [cytosol]

106. D-mannose transport via PEP:Pyr PTS
   D-Mannose [extracellular space] + Phosphoenolpyruvate [cytosol] → D-Mannose 6-phosphate [cytosol] + Pyruvate [cytosol]
   Genes: S9Q_RS03690 or (unknown gene and S9Q_RS03680 and S9Q_RS03685 and S9Q_RS06345 and (S9Q_RS05160 or S9Q_RS03680 or S9Q_RS17735 or S9Q_RS03675))

107. L-methionyl-L-alanine transport via ABC system
   ATP [cytosol] + H2O [cytosol] + L-methionyl-L-alanine [extracellular space] → ADP [cytosol] + H+ [cytosol] + L-methionyl-L-alanine [cytosol] + phosphate [cytosol]
   Genes: (S9Q_RS07320 or S9Q_RS16410) or (S9Q_RS16400 or S9Q_RS07310) or (S9Q_RS16415 or S9Q_RS07315) or (S9Q_RS06830 or S9Q_RS16290 or S9Q_RS07295 or S9Q_RS11360 or S9Q_RS14670 or S9Q_RS08150 or S9Q_RS03865 or S9Q_RS16395 or S9Q_RS16135 or S9Q_RS10005)

108. D-methionine transport via ABC system
   ATP [cytosol] + H2O [cytosol] + D-Methionine [extracellular space] → ADP [cytosol] + H+ [cytosol] + D-Methionine [cytosol] + phosphate [cytosol]
   Genes: (S9Q_RS16850 or S9Q_RS12475 or S9Q_RS13525) and (S9Q_RS12480 or S9Q_RS13530) and unknown gene

109. L-methionine S-oxide transport via ABC system
   ATP [cytosol] + H2O [cytosol] + L-Methionine Sulfoxide [extracellular space] → ADP [cytosol] + H+ [cytosol] + L-Methionine Sulfoxide [cytosol] + phosphate [cytosol]
   Genes: unknown gene and (S9Q_RS13525 or S9Q_RS12475 or S9Q_RS16850) and (S9Q_RS13530 or S9Q_RS12480)

110. L-methionine R-oxide transport via ABC system
   ATP [cytosol] + H2O [cytosol] + L-methionine-R-sulfoxide [extracellular space] → ADP [cytosol] + H+ [cytosol] + L-methionine-R-sulfoxide [cytosol] + phosphate [cytosol]
   Genes: (S9Q_RS13530 or S9Q_RS12480) and (S9Q_RS13525 or S9Q_RS12475 or S9Q_RS16850) and unknown gene

111. L-methionine transport via ABC system
   ATP [cytosol] + H2O [cytosol] + L-methionine [extracellular space] → ADP [cytosol] + H+ [cytosol] + L-methionine [cytosol] + phosphate [cytosol]
   Genes: 1157354.3.1001_23.peg or 1157354.3.1823_25.peg or 1157354.3.1824_24.peg or 1157354.3.1825_23.peg or 1157354.3.1833_28.peg or 1157354.3.1834_27.peg or 1157354.3.1835_26.peg or 1157354.3.2688_25.peg or 1157354.3.2689_24.peg or 1157354.3.2690_23.peg

112. Menaquinone Secretion/ Uptake (Menaquinone 8)
   Menaquinone 8 [cytosol] ⇌ Menaquinone 8 [extracellular space]

113. mannitol transport via PEP:Pyr PTS
   D-Mannitol [extracellular space] + Phosphoenolpyruvate [cytosol] → D-Mannitol 1-phosphate [cytosol] + Pyruvate [cytosol]
   Genes: S9Q_RS06345 and (S9Q_RS05000 or S9Q_RS04985) and (S9Q_RS04975 or S9Q_RS04995) and (S9Q_RS04975 or S9Q_RS04995) and unknown gene

114. manganese transport via ABC system, EC 3.6.3.35
   ATP [cytosol] + H2O [cytosol] + Mn2+ [extracellular space] → ADP [cytosol] + H+ [cytosol] + Mn2+ [cytosol] + phosphate [cytosol]
   Genes: (S9Q_RS12450 or S9Q_RS05685) and (S9Q_RS05690 or S9Q_RS12455) and unknown gene and (S9Q_RS12445 or S9Q_RS05680)

115. manganese transport in via proton symport
   H+ [extracellular space] + Mn2+ [extracellular space] → H+ [cytosol] + Mn2+ [cytosol]
   Genes: S9Q_RS11680 or S9Q_RS08135

116. Menaquinone 7 secretion
   Menaquinone 7 [cytosol] → Menaquinone 7 [extracellular space]

117. Transport of Thf, Extracellular
   5-Methyltetrahydrofolate [cytosol] → 5-Methyltetrahydrofolate [extracellular space]

118. Nicotinic acid transport in via ABC transporter
   ATP [cytosol] + H2O [cytosol] + Nicotinate [extracellular space] → ADP [cytosol] + H+ [cytosol] + Nicotinate [cytosol] + phosphate [cytosol]
   Genes: 1157354.3.840.peg

119. Sodium Proton Antiporter (H:Na Is 1:1)
   H+ [extracellular space] + Sodium [cytosol] ⇌ H+ [cytosol] + Sodium [extracellular space]
   Genes: (S9Q_RS04725 or S9Q_RS10320) or (unknown gene and (S9Q_RS10320 or S9Q_RS04725))

120. Transport of Ammonium ion, EC 3.2.1.18
   Ammonium [extracellular space] ⇌ Ammonium [cytosol]

121. NMN permease
   NMN [extracellular space] → NMN [cytosol]
   Genes: 1157354.3.639_8.peg

122. O2 transport in via diffusion
   O2 [extracellular space] → O2 [cytosol]

123. Lead (Pb+2) ABC transporter
   ATP [cytosol] + H2O [cytosol] + Lead [cytosol] → ADP [cytosol] + H+ [cytosol] + Lead [extracellular space] + phosphate [cytosol]
   Genes: S9Q_RS06570 or S9Q_RS09825 or S9Q_RS13965 or S9Q_RS07125

124. phosphate transport via ABC system, EC 3.6.3.27
   ATP [cytosol] + H2O [cytosol] + phosphate [extracellular space] → ADP [cytosol] + H+ [cytosol] + 2 phosphate [cytosol]
   Genes: S9Q_RS11190 and unknown gene and (S9Q_RS11175 or S9Q_RS11180) and (S9Q_RS11195 or S9Q_RS10925)

125. Transport of Orthophosphate, EC 3.2.1.18
   H+ [extracellular space] + phosphate [extracellular space] ⇌ H+ [cytosol] + phosphate [cytosol]
   Genes: S9Q_RS13255

126. Pantothenate transport via ECF transporter
   ATP [cytosol] + H2O [cytosol] + (R)-Pantothenate [extracellular space] → ADP [cytosol] + H+ [cytosol] + phosphate [cytosol] + (R)-Pantothenate [cytosol]

127. Diphosphate export via proton symport
   H+ [cytosol] + Diphosphate [cytosol] → H+ [extracellular space] + Diphosphate [extracellular space]
   Genes: S9Q_RS13255

128. L-proline transport via ABC system
   ATP [cytosol] + H2O [cytosol] + L-proline [extracellular space] → ADP [cytosol] + H+ [cytosol] + phosphate [cytosol] + L-proline [cytosol]
   Genes: S9Q_RS06140 or S9Q_RS06145

129. Putrescine-ABC transport, EC 3.6.3.31
   ATP [cytosol] + H2O [cytosol] + Putrescine [extracellular space] → ADP [cytosol] + H+ [cytosol] + phosphate [cytosol] + Putrescine [cytosol]
   Genes: unknown gene and (S9Q_RS14090 or S9Q_RS08940) and unknown genes and (S9Q_RS14075 or S9Q_RS08945) and (S9Q_RS08935 or S9Q_RS14080) and (S9Q_RS14085 or S9Q_RS08930)

130. Pyridoxamine transport via ECF transporter
   ATP [cytosol] + H2O [cytosol] + Pyridoxamine [extracellular space] → ADP [cytosol] + H+ [cytosol] + phosphate [cytosol] + Pyridoxamine [cytosol]

131. Pyridoxine transport via ECF transporter
   ATP [cytosol] + H2O [cytosol] + Pyridoxine [extracellular space] → ADP [cytosol] + H+ [cytosol] + phosphate [cytosol] + Pyridoxine [cytosol]

132. Pyridoxal transport via ECF transporter
   ATP [cytosol] + H2O [cytosol] + Pyridoxal [extracellular space] → ADP [cytosol] + H+ [cytosol] + phosphate [cytosol] + Pyridoxal [cytosol]

133. Ubiquinone-8 uptake via ABC transporter
   ATP [cytosol] + H2O [cytosol] + Ubiquinone-8 [extracellular space] → ADP [cytosol] + H+ [cytosol] + phosphate [cytosol] + Ubiquinone-8 [cytosol]

134. beta-glucuronidase reaction product export R406
   R406 [cytosol] → R406 [extracellular space]

135. R788 (Fostamatinib) transport in via proton symport
   H+ [extracellular space] + R788 (Fostamatinib) [extracellular space] → H+ [cytosol] + R788 (Fostamatinib) [cytosol]

136. riboflavin transport in via proton symport reversible
   H+ [extracellular space] + Riboflavin [extracellular space] ⇌ H+ [cytosol] + Riboflavin [cytosol]
   Genes: S9Q_RS10160

137. salicin transport via PEP:Pyr PTS
   Phosphoenolpyruvate [cytosol] + Salicin [extracellular space] → Pyruvate [cytosol] + Salicin 6-phosphate [cytosol]
   Genes: (S9Q_RS10465 or S9Q_RS10445 or S9Q_RS13845 or S9Q_RS04605) and (S9Q_RS04605 or S9Q_RS10465 or S9Q_RS13845 or S9Q_RS10445) and S9Q_RS06345 and unknown gene and (S9Q_RS04605 or S9Q_RS10465 or S9Q_RS10445 or S9Q_RS13845)

138. D sorbitol transport via PEPPyr PTS
   Phosphoenolpyruvate [cytosol] + D-glucitol [extracellular space] → Pyruvate [cytosol] + D-Sorbitol 6-phosphate [cytosol]
   Genes: S9Q_RS03460 and S9Q_RS03455 and S9Q_RS06345 and unknown gene and S9Q_RS03450

139. L-serine reversible transport via proton symport
   H+ [extracellular space] + L-serine [extracellular space] ⇌ H+ [cytosol] + L-serine [cytosol]

140. sulfate transport in via proton symport
   H+ [extracellular space] + sulfate [extracellular space] ⇌ H+ [cytosol] + sulfate [cytosol]
   Genes: S9Q_RS07365 or S9Q_RS15955

141. spermidine transport via ABC system, EC 3.6.3.31
   ATP [cytosol] + H2O [cytosol] + Spermidine [extracellular space] → ADP [cytosol] + H+ [cytosol] + phosphate [cytosol] + Spermidine [cytosol]
   Genes: unknown genes and (S9Q_RS14090 or S9Q_RS08940) and (S9Q_RS14085 or S9Q_RS08930) and unknown gene and (S9Q_RS14080 or S9Q_RS08935) and (S9Q_RS08945 or S9Q_RS14075)

142. succinate transport via proton symport
   H+ [extracellular space] + Succinate [extracellular space] ⇌ H+ [cytosol] + Succinate [cytosol]

143. sucrose transport via PEP:Pyr PTS, EC 2.7.1.69
   Phosphoenolpyruvate [cytosol] + Sucrose [extracellular space] → Pyruvate [cytosol] + Sucrose 6-phosphate [cytosol]
   Genes: S9Q_RS13220 and S9Q_RS06345 and S9Q_RS13220 and unknown gene

144. Tetrahydrofolate secretion
   5,6,7,8-Tetrahydrofolate [cytosol] → 5,6,7,8-Tetrahydrofolate [extracellular space]

145. thiamine transport via ABC system
   ATP [cytosol] + H2O [cytosol] + Thiamin [extracellular space] → ADP [cytosol] + H+ [cytosol] + phosphate [cytosol] + Thiamin [cytosol]
   Genes: 1157354.3.2550.peg

146. Thiamine Transport in via Proton Antiport
   H+ [cytosol] + Thiamin [extracellular space] ⇌ H+ [extracellular space] + Thiamin [cytosol]
   Genes: S9Q_RS17115

147. L-threonine reversible transport via proton symport
   H+ [extracellular space] + L-threonine [extracellular space] ⇌ H+ [cytosol] + L-threonine [cytosol]

148. Trimethylamine N-oxide transport via proton symport, reversible
   H+ [extracellular space] + Trimethylamine N-oxide [extracellular space] ⇌ H+ [cytosol] + Trimethylamine N-oxide [cytosol]

149. Trimethylamine transport via proton symport, reversible
   H+ [extracellular space] + trimethylamine [extracellular space] ⇌ H+ [cytosol] + trimethylamine [cytosol]

150. trehalose transport via PEP:Pyr PTS, EC 2.7.1.69
   Phosphoenolpyruvate [cytosol] + Trehalose [extracellular space] → Pyruvate [cytosol] + alpha,alpha-Trehalose 6-phosphate [cytosol]
   Genes: S9Q_RS12800 and S9Q_RS06345 and S9Q_RS12800 and unknown gene

151. L-tryptophan reversible transport via proton symport
   H+ [extracellular space] + L-tryptophan [extracellular space] ⇌ H+ [cytosol] + L-tryptophan [cytosol]

152. Tyramine transport in via proton symport reversible
   H+ [extracellular space] + Tyramine [extracellular space] ⇌ H+ [cytosol] + Tyramine [cytosol]

153. L-tyrosine reversible transport via proton symport
   H+ [extracellular space] + L-tyrosine [extracellular space] ⇌ H+ [cytosol] + L-tyrosine [cytosol]
   Genes: 1157354.3.536.peg

154. uracil transport in via proton symport
   H+ [extracellular space] + uracil [extracellular space] → H+ [cytosol] + uracil [cytosol]
   Genes: S9Q_RS17115 or S9Q_RS11000

155. L-valine reversible transport via proton symport
   H+ [extracellular space] + L-valine [extracellular space] ⇌ H+ [cytosol] + L-valine [cytosol]
   Genes: S9Q_RS04460

156. L-Valine Transport in via Sodium Symport
   Sodium [extracellular space] + L-valine [extracellular space] → Sodium [cytosol] + L-valine [cytosol]
   Genes: 1157354.3.223_27.peg

157. xanthine transport in via proton symport
   H+ [extracellular space] + Xanthine [extracellular space] → H+ [cytosol] + Xanthine [cytosol]
   Genes: S9Q_RS12935

158. zinc transport via ABC system, EC 3.6.3.5
   ATP [cytosol] + H2O [cytosol] + Zinc [extracellular space] → ADP [cytosol] + H+ [cytosol] + phosphate [cytosol] + Zinc [cytosol]
   Genes: S9Q_RS03840 and S9Q_RS03845 and S9Q_RS03835

159. Major Facilitator (Mfs) Tcdb:2.A.18.6.3
   L-glutamate [extracellular space] + Sodium [extracellular space] → L-glutamate [cytosol] + Sodium [cytosol]
   Genes: S9Q_RS04880

160. Major Facilitator(MFS) TCDB:2.A.1.14.6
   Chloride [extracellular space] ⇌ Chloride [cytosol]

161. 7-Aminoclonazepam transport, reversible, hypothetical reaction
   7-Aminoclonazepam [extracellular space] ⇌ 7-Aminoclonazepam [cytosol]

162. 7-Amino Nitrozepam transport, reversible, hypothetical reaction
   7-Amino Nitrozepam [extracellular space] ⇌ 7-Amino Nitrozepam [cytosol]

163. Chloramphenicol transport, reversible, hypothetical reaction
   Chloramphenicol [extracellular space] ⇌ Chloramphenicol [cytosol]

164. Clonazepam transport, reversible, hypothetical reaction
   Clonazepam [extracellular space] ⇌ Clonazepam [cytosol]

165. Nitrosochloramphenicol transport, reversible, hypothetical reaction
   Nitrosochloramphenicol [extracellular space] ⇌ Nitrosochloramphenicol [cytosol]

166. Nitrazepam transport, reversible, hypothetical reaction
   Nitrazepam, Benzalin, Neozepam [extracellular space] ⇌ Nitrazepam, Benzalin, Neozepam [cytosol]

167. Copper transport via ABC system, EC 3.6.3.4
   ATP [cytosol] + Cu2+ [extracellular space] + H2O [cytosol] → ADP [cytosol] + Cu2+ [cytosol] + H+ [cytosol] + phosphate [cytosol]
   Genes: S9Q_RS04735 or S9Q_RS06570 or S9Q_RS07125 or S9Q_RS09825 or S9Q_RS13965

168. Copper export via ATPase, EC 3.6.3, 3.6.3.4
   ATP [cytosol] + Cu2+ [cytosol] + H2O [cytosol] → ADP [cytosol] + Cu2+ [extracellular space] + H+ [cytosol] + phosphate [cytosol]
   Genes: S9Q_RS04735 or S9Q_RS06570 or S9Q_RS09825 or S9Q_RS13965 or S9Q_RS07125

169. H+/K+ Gastric/Non-Gastric P-ATPase And ABC ATPase, EC 3.6.3.10, 3.6.3.12
   ATP [cytosol] + H2O [cytosol] + potassium [extracellular space] → ADP [cytosol] + H+ [extracellular space] + potassium [cytosol] + phosphate [cytosol]
   Genes: S9Q_RS05640 or S9Q_RS05635 or S9Q_RS05645

170. potassium transport via uniport reversible (facilitated diffusion)
   potassium [extracellular space] ⇌ potassium [cytosol]

171. potassium proton antiporter irreversible
   H+ [extracellular space] + potassium [cytosol] → H+ [cytosol] + potassium [extracellular space]
   Genes: S9Q_RS04720 or S9Q_RS15290

172. ammonium transport out via K+ antiport
   potassium [cytosol] + Ammonium [extracellular space] → potassium [extracellular space] + Ammonium [cytosol]
   Genes: S9Q_RS05545

173. magnesium transport via ABC system, EC 3.6.3.2
   ATP [cytosol] + H2O [cytosol] + magnesium [extracellular space] → ADP [cytosol] + H+ [cytosol] + magnesium [cytosol] + phosphate [cytosol]

174. magnesium transport in/out via permease (no H+)
   magnesium [cytosol] ⇌ magnesium [extracellular space]
   Genes: S9Q_RS07695

175. D-ribose transport out via ABC system
   ATP [cytosol] + H2O [cytosol] + D-ribose [cytosol] → ADP [cytosol] + H+ [cytosol] + phosphate [cytosol] + D-ribose [extracellular space]
   Genes: unknown gene and S9Q_RS15750 and unknown genes

176. D-ribose transport via ABC system, EC 3.6.3.17
   ATP [cytosol] + H2O [cytosol] + D-ribose [extracellular space] → ADP [cytosol] + H+ [cytosol] + phosphate [cytosol] + D-ribose [cytosol]
   Genes: unknown genes and S9Q_RS15750 and unknown gene) or S9Q_RS15745

Subsystem: Transport, extracellular